AGORA2 Klebsiella oxytoca 11492 1: Fatty acid oxidation
Organism: Klebsiella oxytoca 11492 1
8 reactions and 14 genes.
Reactions are grouped by the subsystem they have in other AGORA2 strains.

1. acetyl-CoA C-acyltransferase (butanoyl-CoA) (r), EC 2.3.1.16
   Acetyl-CoA + Butanoyl-CoA ⇌ 3-Oxohexanoyl-CoA + Coenzyme A  (cytoplasm)
   Genes: O3W_RS0109495 or O3W_RS0111405 or O3W_RS0124985 or O3W_RS0116020 or O3W_RS0130105 or O3W_RS0116020 or O3W_RS0124985 or O3W_RS0105570 or O3W_RS0109495 or O3W_RS0111405

2. acetyl-CoA C-acyltransferase (hexanoyl-CoA) (r), EC 2.3.1.16
   Acetyl-CoA + Hexanoyl-CoA (n-C6:0CoA) ⇌ 3-Oxooctanoyl-CoA + Coenzyme A  (cytoplasm)
   Genes: O3W_RS0111405 or O3W_RS0109495 or O3W_RS0116020 or O3W_RS0124985

3. acetyl-CoA C-acyltransferase (octanoyl-CoA) (r), EC 2.3.1.16
   Acetyl-CoA + Octanoyl-CoA (n-C8:0CoA) ⇌ 3-Oxodecanoyl-CoA + Coenzyme A  (cytoplasm)
   Genes: O3W_RS0111405 or O3W_RS0109495 or O3W_RS0116020 or O3W_RS0124985

4. acetyl-CoA C-acyltransferase (decanoyl-CoA) (r), EC 2.3.1.16
   Acetyl-CoA + Decanoyl-CoA (n-C10:0CoA) ⇌ 3-Oxododecanoyl-CoA + Coenzyme A  (cytoplasm)
   Genes: O3W_RS0109495 or O3W_RS0111405 or O3W_RS0116020 or O3W_RS0124985

5. acetyl-CoA C-acyltransferase (dodecanoyl-CoA) (r), EC 2.3.1.16
   Acetyl-CoA + Dodecanoyl-CoA (n-C12:0CoA) ⇌ 3-Oxotetradecanoyl-CoA + Coenzyme A  (cytoplasm)
   Genes: O3W_RS0124985 or O3W_RS0116020 or O3W_RS0111405 or O3W_RS0109495

6. acetyl-CoA C-acyltransferase (tetradecanoyl-CoA) (r), EC 2.3.1.16
   Acetyl-CoA + Tetradecanoyl-CoA (n-C14:0CoA) ⇌ 3-oxopalmitoyl-CoA(4-) + Coenzyme A  (cytoplasm)
   Genes: O3W_RS0116020 or O3W_RS0124985 or O3W_RS0111405 or O3W_RS0109495

7. Acetyl Coenzyme A Acp Transacylase, EC 2.3.1.38
   acyl carrier protein + Acetyl-CoA ⇌ Acetyl-ACP + Coenzyme A  (cytoplasm)
   Genes: O3W_RS0102775 and (O3W_RS0113765 or O3W_RS0126165 or O3W_RS0102795)

8. Malonyl Coenzyme A-Acp Transacylase, EC 2.3.1.85
   acyl carrier protein + Malonyl-CoA ⇌ Coenzyme A + Malonyl-[acyl-carrier protein]  (cytoplasm)
   Genes: O3W_RS0106495 or O3W_RS0102780 or O3W_RS0113770 or O3W_RS0113805

Genes: O3W_RS0109495, O3W_RS0111405, O3W_RS0124985, O3W_RS0116020, O3W_RS0130105, O3W_RS0105570, O3W_RS0102775, O3W_RS0113765, O3W_RS0126165, O3W_RS0102795, O3W_RS0106495, O3W_RS0102780, O3W_RS0113770, O3W_RS0113805